A KEGG organism pathway
Organism: Halalkalicoccus jeotgali (Prokaryotes > Archaea > Methanobacteriota > Halalkalicoccus)
The steps and any description are KEGG's general ones. This genome's genes are matched to them by orthology.

Reactions
* Catechol => 2-Hydroxymuconate semialdehyde. Catechol + Oxygen <=> 2-Hydroxymuconate semialdehyde (R00816, EC 1.13.11.2). Catalysed by catechol 2,3-dioxygenase: HacjB3_00360.
* 2-Hydroxy-2,4-pentadienoate => 4-Hydroxy-2-oxopentanoate. 2-Hydroxy-2,4-pentadienoate + H2O <=> 4-Hydroxy-2-oxopentanoate (R02601, EC 4.2.1.80). Catalysed by 2-keto-4-pentenoate hydratase: HacjB3_16661.
* 4-Methylcatechol => 2-Hydroxy-5-methyl-cis,cis-muconic semialdehyde. 4-Methylcatechol + Oxygen <=> 2-Hydroxy-5-methyl-cis,cis-muconic semialdehyde (R05295, EC 1.13.11.2). Catalysed by catechol 2,3-dioxygenase: HacjB3_00360.
* 2-Oxo-2,3-dihydrofuran-5-acetate => 3-Oxoadipate. 2-Oxo-2,3-dihydrofuran-5-acetate + H2O <=> 3-Oxoadipate (R02991, EC 3.1.1.24). Catalysed by 3-oxoadipate enol-lactonase: HacjB3_11895.
* 2,3-Dihydroxytoluene => 2-Hydroxy-6-keto-2,4-heptadienoate. 2,3-Dihydroxytoluene + Oxygen <=> 2-Hydroxy-6-keto-2,4-heptadienoate (R04089, EC 1.13.11.2). Catalysed by catechol 2,3-dioxygenase: HacjB3_00360.
* 3-Vinylcatechol => 2-Hydroxy-6-oxoocta-2,4,7-trienoate. 3-Vinylcatechol + Oxygen <=> 2-Hydroxy-6-oxoocta-2,4,7-trienoate (R05404, EC 1.13.11.2). Catalysed by catechol 2,3-dioxygenase: HacjB3_00360.
* 1-Hydroxymethylnaphthalene => 1-Naphthaldehyde. 1-Hydroxymethylnaphthalene + NAD+ <=> 1-Naphthaldehyde + NADH + H+ (R06917, EC 1.1.1.1). Catalysed by alcohol dehydrogenase: HacjB3_09660; alcohol dehydrogenase, propanol-preferring: HacjB3_09660, HacjB3_10120.
* (2-Naphthyl)methanol => 2-Naphthaldehyde. (2-Naphthyl)methanol + NAD+ <=> 2-Naphthaldehyde + NADH + H+ (R06927, EC 1.1.1.1). Catalysed by alcohol dehydrogenase: HacjB3_09660; alcohol dehydrogenase, propanol-preferring: HacjB3_09660, HacjB3_10120.

Name of this pathway: Degradation of aromatic compounds - Halalkalicoccus jeotgali
KEGG pathway hje01220
Class: Pathway map
